Reactions with no subsystem in an organism or community that the file does not name (part 9 of 17)
Subsystem of noduleModel (diCenzo-Lab/011_2023_Soybean_FBA), a genome-scale metabolic model of an organism or community that the file does not name. It holds 2697 reactions and 6129 genes.

- Nodule_BIOCHANIN-A + Nodule_CPD-12575 → Nodule_CPD-4563 + Nodule_UDP in the cytosol. Nodule_R_RXN-4702_c, no gene assigned.
- Nodule_CPD-4563 + Nodule_MALONYL-COA → Nodule_CO-A + Nodule_CPD-4564 in the cytosol. Nodule_R_RXN-4703_c, encoded by Nodule_GN7V-64511 or Nodule_GN7V-52132 or Nodule_GN7V-45443 or Nodule_GN7V-57374 or Nodule_GN7V-50962 or Nodule_GN7V-50766 or Nodule_GN7V-62573 or Nodule_GN7V-56563 or Nodule_GN7V-50484 or Nodule_GN7V-55367 or Nodule_GN7V-42965 or Nodule_GN7V-41986 or Nodule_GN7V-60524 or Nodule_GN7V-59261.
- Nodule_CPD-4564 + Nodule_MNXM2 → Nodule_CPD-4563 + Nodule_MNXM1 + Nodule_MNXM477 in the cytosol. Nodule_R_RXN-4704_c, no gene assigned.
- Nodule_CPD-4563 + Nodule_MNXM2 → Nodule_BIOCHANIN-A + Nodule_GLC + Nodule_MNXM1 in the cytosol. Nodule_R_RXN-4705_c, no gene assigned.
- Nodule_MNXM1 + Nodule_UDP-GLUCURONATE → Nodule_MNXM13 + Nodule_UDP-APIOSE in the cytosol. Nodule_R_RXN-7770_c, encoded by Nodule_GN7V-45376 or Nodule_GN7V-45271 or Nodule_GN7V-44636 or Nodule_GN7V-49980 or Nodule_GN7V-63500 or Nodule_GN7V-57905 or Nodule_GN7V-48249.
- Nodule_DIHYDROKAEMPFEROL-CMPD + Nodule_MNXM1 + 2 Nodule_MNXM4 + 2 Nodule_NADPH → Nodule_CPD-7087 + 2 Nodule_MNXM2 + 2 Nodule_NADP in the cytosol. Nodule_R_RXN-7782_c, no gene assigned.
- 2 Nodule_MNXM2 + Nodule_TTP → 2 Nodule_MNXM1 + 2 Nodule_MNXM9 + Nodule_TMP in the cytosol. Nodule_R_RXN-14200_c, no gene assigned.
- Nodule_CPD-4143 + Nodule_MNXM1 + Nodule_MNXM4 + Nodule_NADPH → Nodule_CPD-7190 + Nodule_MNXM2 + Nodule_NADP in the cytosol. Nodule_R_RXN-7876_c, encoded by Nodule_GN7V-44370 or Nodule_GN7V-53160 or Nodule_GN7V-60982 or Nodule_GN7V-61720 or Nodule_GN7V-61889.
- Nodule_GTP + 2 Nodule_MNXM2 → Nodule_GMP + 2 Nodule_MNXM1 + 2 Nodule_MNXM9 in the cytosol. Nodule_R_RXN-14201_c, no gene assigned.
- Nodule_CPD-4127 + Nodule_MNXM1 + Nodule_MNXM4 + Nodule_NADPH → Nodule_CPD-7191 + Nodule_MNXM2 + Nodule_NADP in the cytosol. Nodule_R_RXN-7877_c, encoded by Nodule_GN7V-44370 or Nodule_GN7V-53160 or Nodule_GN7V-60982 or Nodule_GN7V-61720 or Nodule_GN7V-61889.
- Nodule_DGTP + 2 Nodule_MNXM2 → Nodule_DGMP + 2 Nodule_MNXM1 + 2 Nodule_MNXM9 in the cytosol. Nodule_R_RXN-14208_c, no gene assigned.
- Nodule_CPD-7193 + Nodule_MNXM1 + Nodule_MNXM4 + Nodule_NADPH → Nodule_CPD-7192 + Nodule_MNXM2 + Nodule_NADP in the cytosol. Nodule_R_RXN-7878_c, encoded by Nodule_GN7V-44370 or Nodule_GN7V-53160 or Nodule_GN7V-60982 or Nodule_GN7V-61720 or Nodule_GN7V-61889.
- Nodule_MNXM2 + Nodule_TDP → Nodule_MNXM1 + Nodule_MNXM9 + Nodule_TMP in the cytosol. Nodule_R_RXN-14213_c, no gene assigned.
- Nodule_CPD-6994 + Nodule_MNXM1 + Nodule_MNXM4 + Nodule_NADPH → Nodule_CPD-7214 + Nodule_MNXM2 + Nodule_NADP in the cytosol. Nodule_R_RXN-7921_c, no gene assigned.
- Nodule_2-KETOGLUTARATE + Nodule_CPD-7214 + Nodule_MNXM4 → Nodule_CPD-7087 + Nodule_MNXM13 + Nodule_MNXM25 in the cytosol. Nodule_R_RXN-7922_c, no gene assigned.
- Nodule_DATP + Nodule_MNXM2 → Nodule_DADP + Nodule_MNXM1 + Nodule_MNXM9 in the cytosol. Nodule_R_RXN-14214_c, no gene assigned.
- Nodule_3-DEHYDRO-SHIKIMATE + Nodule_MNXM1 + Nodule_NADPH → Nodule_MNXM602 + Nodule_NADP in the cytosol. Nodule_R_RXN-7968-NADP_c, no gene assigned.
- Nodule_MNXM602 + Nodule_P-COUMAROYL-COA → Nodule_CO-A + Nodule_CPD-412 in the cytosol. Nodule_R_2.3.1.133-RXN_c, encoded by Nodule_GN7V-58092 or Nodule_GN7V-57698 or Nodule_GN7V-55372 or Nodule_GN7V-50370 or Nodule_GN7V-43990 or Nodule_GN7V-64351 or Nodule_GN7V-61876 or Nodule_GN7V-49808 or Nodule_GN7V-56075 or Nodule_GN7V-55278 or Nodule_GN7V-60590 or Nodule_GN7V-42848 or Nodule_GN7V-44519 or Nodule_GN7V-53575 or Nodule_GN7V-41728 or Nodule_GN7V-41140 or Nodule_GN7V-52180 or Nodule_GN7V-63044 or Nodule_GN7V-44942 or Nodule_GN7V-56656 or Nodule_GN7V-52217 or Nodule_GN7V-44461 or Nodule_GN7V-56294 or Nodule_GN7V-43907 or Nodule_GN7V-55858 or Nodule_GN7V-49708 or Nodule_GN7V-43366 or Nodule_GN7V-42892 or Nodule_GN7V-54892 or Nodule_GN7V-63725 or Nodule_GN7V-41725 or Nodule_GN7V-47742 or Nodule_GN7V-59236 or Nodule_GN7V-61678 or Nodule_GN7V-40812 or Nodule_GN7V-40809 or Nodule_GN7V-52789 or Nodule_GN7V-52687 or Nodule_GN7V-52645 or Nodule_GN7V-64695 or Nodule_GN7V-65136 or Nodule_GN7V-65910.
- Nodule_CPD-13381 + Nodule_NADP → Nodule_CPD-13380 + 2 Nodule_MNXM1 + Nodule_NADPH in the cytosol. Nodule_R_RXN-12405-NADP_c, encoded by Nodule_GN7V-65999 or Nodule_GN7V-67022.
- Nodule_3-DEHYDRO-SHIKIMATE + Nodule_MNXM1 + Nodule_NADH → Nodule_MNXM602 + Nodule_NAD in the cytosol. Nodule_R_RXN-7968-NAD_c, no gene assigned.
- Nodule_DTDP-RHAMNOSE + Nodule_NAD → Nodule_DTDP-DEOH-DEOXY-GLUCOSE + Nodule_MNXM1 + Nodule_NADH in the cytosol. Nodule_R_DTDPRHAMSYNTHMULTI-RXN_c, encoded by Nodule_GN7V-50085 or Nodule_GN7V-49040 or Nodule_GN7V-63844.
- Nodule_CPD1F-130 + Nodule_MNXM1 + Nodule_MNXM4 + Nodule_NADPH → Nodule_CPD1F-131 + Nodule_MNXM2 + Nodule_NADP in the cytosol. Nodule_R_RXN-7978-NADP_c, encoded by Nodule_GN7V-65084 or Nodule_GN7V-65254 or Nodule_GN7V-40637 or Nodule_GN7V-42136 or Nodule_GN7V-52084 or Nodule_GN7V-52462 or Nodule_GN7V-52835 or Nodule_GN7V-55112 or Nodule_GN7V-55376 or Nodule_GN7V-55781 or Nodule_GN7V-59812 or Nodule_GN7V-62904 or Nodule_GN7V-64166.
- Nodule_CPD1F-131 + Nodule_MNXM1 + Nodule_MNXM4 + Nodule_NADPH → Nodule_CPD1F-133 + Nodule_MNXM2 + Nodule_NADP in the cytosol. Nodule_R_RXN-7979-NADP_c, encoded by Nodule_GN7V-65084 or Nodule_GN7V-65254 or Nodule_GN7V-40637 or Nodule_GN7V-42136 or Nodule_GN7V-52084 or Nodule_GN7V-52462 or Nodule_GN7V-52835 or Nodule_GN7V-55112 or Nodule_GN7V-55376 or Nodule_GN7V-55781 or Nodule_GN7V-59812 or Nodule_GN7V-62904 or Nodule_GN7V-64166.
- Nodule_DCTP + Nodule_MNXM2 → Nodule_DCDP + Nodule_MNXM1 + Nodule_MNXM9 in the cytosol. Nodule_R_RXN-14216_c, no gene assigned.
- Nodule_CPD1F-130 + Nodule_MNXM1 + Nodule_MNXM4 + Nodule_NADH → Nodule_CPD1F-131 + Nodule_MNXM2 + Nodule_NAD in the cytosol. Nodule_R_RXN-7978-NAD_c, encoded by Nodule_GN7V-65084 or Nodule_GN7V-65254 or Nodule_GN7V-40637 or Nodule_GN7V-42136 or Nodule_GN7V-52084 or Nodule_GN7V-52462 or Nodule_GN7V-52835 or Nodule_GN7V-55112 or Nodule_GN7V-55376 or Nodule_GN7V-55781 or Nodule_GN7V-59812 or Nodule_GN7V-62904 or Nodule_GN7V-64166.
- Nodule_CPD1F-131 + Nodule_MNXM1 + Nodule_MNXM4 + Nodule_NADH → Nodule_CPD1F-133 + Nodule_MNXM2 + Nodule_NAD in the cytosol. Nodule_R_RXN-7979-NAD_c, encoded by Nodule_GN7V-65084 or Nodule_GN7V-65254 or Nodule_GN7V-40637 or Nodule_GN7V-42136 or Nodule_GN7V-52084 or Nodule_GN7V-52462 or Nodule_GN7V-52835 or Nodule_GN7V-55112 or Nodule_GN7V-55376 or Nodule_GN7V-55781 or Nodule_GN7V-59812 or Nodule_GN7V-62904 or Nodule_GN7V-64166.
- Nodule_DGTP + Nodule_MNXM2 → Nodule_DGDP + Nodule_MNXM1 + Nodule_MNXM9 in the cytosol. Nodule_R_RXN-14217_c, no gene assigned.
- Nodule_CPD1F-129 + Nodule_MNXM1 + Nodule_MNXM4 + Nodule_NADH → Nodule_CPD-7409 + Nodule_MNXM2 + Nodule_NAD in the cytosol. Nodule_R_RXN-8025_c, encoded by Nodule_GN7V-64587 or Nodule_GN7V-42433 or Nodule_GN7V-51829 or Nodule_GN7V-52245 or Nodule_GN7V-57934.
- Nodule_CPD-7409 + Nodule_MNXM1 + Nodule_MNXM4 + Nodule_NADH → Nodule_CPD1F-130 + Nodule_MNXM2 + Nodule_NAD in the cytosol. Nodule_R_RXN-8026_c, encoded by Nodule_GN7V-64587 or Nodule_GN7V-42433 or Nodule_GN7V-51829 or Nodule_GN7V-52245 or Nodule_GN7V-57934.
- Nodule_CPD1F-130 + 2 Nodule_MNXM4 → 2 Nodule_CPD-7200 + Nodule_CPD-7202 in the cytosol. Nodule_R_RXN-7885_c, encoded by Nodule_GN7V-62107 or Nodule_GN7V-54048.
- Nodule_CPD1F-130 + 2 Nodule_MNXM4 → Nodule_CPD-8660 + 2 Nodule_CPD-8661 in the cytosol. Nodule_R_RXN-8469_c, encoded by Nodule_GN7V-61632.
- Nodule_DUTP + Nodule_MNXM2 → Nodule_DUDP + Nodule_MNXM1 + Nodule_MNXM9 in the cytosol. Nodule_R_RXN-14219_c, no gene assigned.
- Nodule_DUDP + Nodule_MNXM2 → Nodule_DUMP + Nodule_MNXM1 + Nodule_MNXM9 in the cytosol. Nodule_R_RXN-14220_c, no gene assigned.
- Nodule_CPD-7608 + Nodule_MNXM1 + Nodule_MNXM4 + Nodule_NADPH → Nodule_CPD-7610 + Nodule_MNXM2 + Nodule_NADP in the cytosol. Nodule_R_RXN-8085_c, no gene assigned.
- Nodule_CPD-7610 + Nodule_UDP-GLUCURONATE → Nodule_CPD-7612 + Nodule_MNXM1 + Nodule_UDP in the cytosol. Nodule_R_RXN-8086_c, no gene assigned.
- Nodule_CPD-14553 + Nodule_CPD-7612 → Nodule_CPD-13254 + Nodule_MNXM1 + Nodule_UDP in the cytosol. Nodule_R_RXN-12319_c, encoded by Nodule_GN7V-52196 or Nodule_GN7V-48379 or Nodule_GN7V-45541 or Nodule_GN7V-57368 or Nodule_GN7V-62672 or Nodule_GN7V-50361 or Nodule_GN7V-59045 or Nodule_GN7V-43263 or Nodule_GN7V-63835 or Nodule_GN7V-42240 or Nodule_GN7V-63585 or Nodule_GN7V-40822 or Nodule_GN7V-66379 or Nodule_G-12775.
- Nodule_CPD-13254 + Nodule_UDP-L-RHAMNOSE → Nodule_CPD-13255 + Nodule_MNXM1 + Nodule_UDP in the cytosol. Nodule_R_RXN-12320_c, encoded by Nodule_GN7V-60182 or Nodule_GN7V-50586 or Nodule_GN7V-62137 or Nodule_GN7V-61230 or Nodule_GN7V-48456 or Nodule_GN7V-49919 or Nodule_GN7V-59975 or Nodule_GN7V-52903 or Nodule_GN7V-46824 or Nodule_GN7V-65622 or Nodule_GN7V-66070 or Nodule_GN7V-66687 or Nodule_GN7V-66770 or Nodule_G-12776.
- Nodule_ALLYSINE ⇌ Nodule_CPD-7682 + Nodule_MNXM1 + Nodule_MNXM2 in the cytosol. Nodule_R_RXN-8173_c, no gene assigned.
- Nodule_GERANIOL + Nodule_MNXM1 + Nodule_MNXM4 + Nodule_NADPH → Nodule_CPD-7857 + Nodule_MNXM2 + Nodule_NADP in the cytosol. Nodule_R_RXN-8197_c, encoded by Nodule_GN7V-64682 or Nodule_GN7V-40844 or Nodule_GN7V-40868 or Nodule_GN7V-41588 or Nodule_GN7V-44630 or Nodule_GN7V-44819 or Nodule_GN7V-44883 or Nodule_GN7V-45546 or Nodule_GN7V-45836 or Nodule_GN7V-47020 or Nodule_GN7V-47830 or Nodule_GN7V-50100 or Nodule_GN7V-56410 or Nodule_GN7V-57731 or Nodule_GN7V-58062 or Nodule_GN7V-59308 or Nodule_GN7V-61013 or Nodule_GN7V-62297.
- Nodule_ATP + Nodule_MNXM2 → Nodule_ADP + Nodule_MNXM1 + Nodule_MNXM9 in the cytosol. Nodule_R_RXN-14455_c, encoded by Nodule_GN7V-64328 or Nodule_GN7V-63763 or Nodule_GN7V-59912 or Nodule_GN7V-41546 or Nodule_GN7V-57903 or Nodule_GN7V-59410 or Nodule_GN7V-43329 or Nodule_GN7V-44929 or Nodule_GN7V-43906 or Nodule_GN7V-57721 or Nodule_GN7V-48088.
- Nodule_MNXM1 + Nodule_SO3 ⇌ Nodule_HSO3 in the cytosol. Nodule_R_RXN-8315_c, no gene assigned.
- Nodule_ATP + Nodule_CPD-4 + Nodule_MNXM1 → Nodule_CPD-8122 + Nodule_PPI in the cytosol. Nodule_R_RXN-8344_c, encoded by Nodule_GN7V-45253.
- Nodule_CPD-3 + Nodule_CPD-8122 + Nodule_MNXM1 → Nodule_AMP + Nodule_CPD-8123 + Nodule_MNXM2 in the cytosol. Nodule_R_RXN-8348_c, encoded by Nodule_GN7V-45253.
- Nodule_L-THREONINE-O-3-PHOSPHATE + Nodule_MNXM2 → Nodule_MNXM9 + Nodule_THR in the cytosol. Nodule_R_RXN-14505_c, encoded by Nodule_GN7V-64113 or Nodule_GN7V-53619.
- Nodule_THR → Nodule_CPD-15056 + Nodule_MNXM1 + Nodule_MNXM2 in the cytosol. Nodule_R_RXN-15122_c, no gene assigned.
- Nodule_CPD-8134 + Nodule_MNXM1 + Nodule_MNXM4 + Nodule_NADPH → Nodule_CPD-4161 + 2 Nodule_MNXM2 + Nodule_NADP in the cytosol. Nodule_R_RXN-8352_c, encoded by Nodule_GN7V-45418 or Nodule_GN7V-48556.
- Nodule_7-METHYLGUANOSINE-5-PHOSPHATE + Nodule_MNXM2 → Nodule_CPD-15544 + Nodule_MNXM9 in the cytosol. Nodule_R_RXN-14704_c, encoded by Nodule_GN7V-52353.
- Nodule_CPD-15594 + Nodule_MNXM2 → Nodule_ECDYSONE + Nodule_MNXM9 in the cytosol. Nodule_R_RXN-14766_c, encoded by Nodule_GN7V-66427.
- Nodule_MNXM2 + Nodule_S-COCLAURINE → Nodule_6-O-METHYLNORLAUDANOSOLINE in the cytosol. Nodule_R_RXN-14879_c, no gene assigned.
- Nodule_6-O-METHYLNORLAUDANOSOLINE + Nodule_S-ADENOSYLMETHIONINE → Nodule_ADENOSYL-HOMO-CYS + Nodule_CPD-15799 + Nodule_MNXM1 in the cytosol. Nodule_R_2.1.1.121-RXN_c, no gene assigned.
- Nodule_CPD-15799 + Nodule_S-ADENOSYLMETHIONINE → Nodule_ADENOSYL-HOMO-CYS + Nodule_CPD-15801 + Nodule_MNXM1 in the cytosol. Nodule_R_RXN-14869_c, no gene assigned.
- Nodule_CPD-15801 + Nodule_S-ADENOSYLMETHIONINE → Nodule_ADENOSYL-HOMO-CYS + Nodule_CPD-15798 + Nodule_MNXM1 in the cytosol. Nodule_R_RXN-14870_c, no gene assigned.
- Nodule_CHLOROPHYLL-A + 3 Nodule_MNXM1 → Nodule_CPD-8155 + Nodule_Mg+2 in the cytosol. Nodule_R_RXN-8378_c, no gene assigned.
- Nodule_CPD-8155 + Nodule_MNXM2 → Nodule_CPD-7061 + Nodule_MNXM1 + Nodule_PHYTOL in the cytosol. Nodule_R_RXN-8357_c, encoded by Nodule_GN7V-64693 or Nodule_GN7V-65795 or Nodule_GN7V-66029 or Nodule_GN7V-66064 or Nodule_GN7V-66285 or Nodule_GN7V-66602 or Nodule_GN7V-66694 or Nodule_GN7V-66759 or Nodule_GN7V-66948.
- Nodule_CPD-8192 + Nodule_MNXM1 + Nodule_MNXM4 + Nodule_NADPH → Nodule_CPD-8191 + Nodule_MNXM2 + Nodule_NADP in the cytosol. Nodule_R_RXN-8383_c, no gene assigned.
- Nodule_CPD-8191 + Nodule_MNXM1 + Nodule_MNXM4 + Nodule_NADPH → 2 Nodule_MNXM2 + Nodule_MNXM398 + Nodule_NADP + Nodule_PHYTOALEXIN-CMPD in the cytosol. Nodule_R_RXN-8386_c, encoded by Nodule_GN7V-66630 or Nodule_GN7V-52775 or Nodule_GN7V-55224 or Nodule_GN7V-64384.
- Nodule_CPD-2187 + Nodule_MNXM2 → Nodule_CPD-15833 + Nodule_MNXM1 + Nodule_OLEATE-CPD in the cytosol. Nodule_R_RXN-14912_c, encoded by Nodule_GN7V-65342 or Nodule_GN7V-65399 or Nodule_GN7V-65601 or Nodule_GN7V-66021 or Nodule_GN7V-66032 or Nodule_GN7V-66466 or Nodule_GN7V-66696.
- Nodule_MNXM1 + Nodule_MNXM4 + Nodule_NADPH + Nodule_PHYTOALEXIN-CMPD → Nodule_BERGAPTOL + Nodule_MNXM2 + Nodule_NADP in the cytosol. Nodule_R_RXN-8387_c, no gene assigned.
- Nodule_BERGAPTOL + Nodule_S-ADENOSYLMETHIONINE → Nodule_5-METHOXYFURANOCOUMARIN + Nodule_ADENOSYL-HOMO-CYS + Nodule_MNXM1 in the cytosol. Nodule_R_2.1.1.69-RXN_c, no gene assigned.
- Nodule_D-RIBULOSE-1-P + Nodule_MNXM1 + Nodule_NIACINE → Nodule_CPD-8259 + Nodule_MNXM9 in the cytosol. Nodule_R_RXN-8442_c, no gene assigned.
- Nodule_ATP + Nodule_CPD-8259 → Nodule_ADP + Nodule_MNXM1 + Nodule_NICOTINATE_NUCLEOTIDE in the cytosol. Nodule_R_RXN-8443_c, no gene assigned.
- Nodule_CPD-8651 + Nodule_CPD-8656 + Nodule_MNXM1 → Nodule_CPD-8654 + Nodule_MNXM2 in the cytosol. Nodule_R_RXN-8482_c, no gene assigned.
- Nodule_CPD0-2463 + Nodule_MNXM2 → Nodule_CPD-15894 + Nodule_MNXM1 in the cytosol. Nodule_R_RXN-14995_c, encoded by Nodule_GN7V-64670 or Nodule_GN7V-65657 or Nodule_GN7V-66022 or Nodule_GN7V-66454.
- Nodule_CPD-15894 + Nodule_MNXM2 → Nodule_CPD-15317 + Nodule_MNXM9 in the cytosol. Nodule_R_RXN-14996_c, encoded by Nodule_GN7V-64670 or Nodule_GN7V-65657 or Nodule_GN7V-66022 or Nodule_GN7V-66454.
- Nodule_CPD-8691 + Nodule_MNXM1 + Nodule_MNXM4 + Nodule_NADPH → Nodule_CPD-8692 + Nodule_MNXM2 + Nodule_NADP in the cytosol. Nodule_R_RXN-8508_c, encoded by Nodule_GN7V-64764 or Nodule_GN7V-65175 or Nodule_GN7V-66100 or Nodule_GN7V-66315 or Nodule_GN7V-66491 or Nodule_GN7V-66599 or Nodule_GN7V-44311 or Nodule_GN7V-44700 or Nodule_GN7V-45267 or Nodule_GN7V-46757 or Nodule_GN7V-51186 or Nodule_GN7V-51473 or Nodule_GN7V-52814 or Nodule_GN7V-53093 or Nodule_GN7V-53890 or Nodule_GN7V-54698 or Nodule_GN7V-56298 or Nodule_GN7V-58726 or Nodule_GN7V-60409 or Nodule_GN7V-60509.
- Nodule_CPD-8692 → Nodule_CPD-8693 + Nodule_MNXM2 in the cytosol. Nodule_R_RXN-8509_c, no gene assigned.
- Nodule_CPD-16697 + Nodule_MNXM2 → Nodule_CPD-16698 + Nodule_MNXM1 in the cytosol. Nodule_R_RXN-15455_c, no gene assigned.
- Nodule_CPD-8705 + Nodule_MNXM1 + Nodule_MNXM4 + Nodule_NADPH → Nodule_CPD-8706 + Nodule_MNXM2 + Nodule_NADP in the cytosol. Nodule_R_RXN-8517_c, encoded by Nodule_GN7V-53890 or Nodule_GN7V-58726 or Nodule_GN7V-64764 or Nodule_GN7V-66599.
- Nodule_CPD-8706 → Nodule_CPD-8707 + Nodule_MNXM2 in the cytosol. Nodule_R_RXN-8516_c, no gene assigned.
- Nodule_CPD-16760 + Nodule_MNXM2 → Nodule_34-DICHLOROANILINE + Nodule_CPD-16759 + Nodule_MNXM13 in the cytosol. Nodule_R_RXN-15526_c, encoded by Nodule_GN7V-60325 or Nodule_GN7V-66391.
- Nodule_INDOLE-3-ACETYL-LEU + Nodule_MNXM2 → Nodule_INDOLE_ACETATE_AUXIN + Nodule_MNXM140 in the cytosol. Nodule_R_RXN-2982_c, encoded by Nodule_GN7V-60371.
- Nodule_ATP + Nodule_INDOLE_ACETATE_AUXIN + Nodule_MNXM76 → Nodule_AMP + Nodule_CPD-11229 + Nodule_MNXM1 + Nodule_PPI in the cytosol. Nodule_R_RXN-10432_c, encoded by Nodule_GN7V-48221 or Nodule_GN7V-60575 or Nodule_GN7V-41233 or Nodule_GN7V-45715 or Nodule_GN7V-57180 or Nodule_GN7V-44607 or Nodule_GN7V-64086 or Nodule_GN7V-54942 or Nodule_GN7V-45895 or Nodule_GN7V-47327 or Nodule_GN7V-52665 or Nodule_GN7V-52818 or Nodule_GN7V-56245 or Nodule_GN7V-57130 or Nodule_GN7V-60248 or Nodule_GN7V-60912.
- Nodule_CPD-8722 + Nodule_MNXM1 + Nodule_MNXM4 + Nodule_NADPH → Nodule_CPD-8723 + Nodule_MNXM2 + Nodule_NADP in the cytosol. Nodule_R_RXN-8532_c, encoded by Nodule_GN7V-53890 or Nodule_GN7V-58726 or Nodule_GN7V-64764 or Nodule_GN7V-66599.
- Nodule_CPD-8723 → Nodule_CPD-8724 + Nodule_MNXM2 in the cytosol. Nodule_R_RXN-8533_c, no gene assigned.
- Nodule_CPD-8724 + Nodule_MNXM4 + Nodule_NADPH → Nodule_CPD-8725 + Nodule_MNXM2 + Nodule_NADP in the cytosol. Nodule_R_RXN-8534_c, encoded by Nodule_GN7V-53890 or Nodule_GN7V-58726 or Nodule_GN7V-64764 or Nodule_GN7V-66599.
- Nodule_CPD-3425 + Nodule_MNXM2 → Nodule_CPD-3424 + Nodule_MNXM1 + Nodule_MNXM477 in the cytosol. Nodule_R_RXN-3588_c, no gene assigned.
- Nodule_CPD-3424 + Nodule_MALONYL-COA → Nodule_CO-A + Nodule_CPD-3425 in the cytosol. Nodule_R_RXN-3585_c, no gene assigned.
- Nodule_CPD-3424 + Nodule_MNXM2 → Nodule_DAIDZEIN + Nodule_GLC in the cytosol. Nodule_R_RXN-3591_c, no gene assigned.
- Nodule_DAIDZEIN + Nodule_S-ADENOSYLMETHIONINE → Nodule_ADENOSYL-HOMO-CYS + Nodule_FORMONONETIN + Nodule_MNXM1 in the cytosol. Nodule_R_RXN-3542_c, no gene assigned.
- Nodule_CPD-12575 + Nodule_FORMONONETIN → Nodule_MNXM1 + Nodule_ONONIN + Nodule_UDP in the cytosol. Nodule_R_RXN-4761_c, no gene assigned.
- Nodule_CPD-8726 + Nodule_MNXM1 + Nodule_MNXM4 + Nodule_NADPH → Nodule_CPD-8727 + Nodule_MNXM2 + Nodule_NADP in the cytosol. Nodule_R_RXN-8536_c, encoded by Nodule_GN7V-53890 or Nodule_GN7V-58726 or Nodule_GN7V-64764 or Nodule_GN7V-66599.
- Nodule_CPD-8727 → Nodule_CPD-8728 + Nodule_MNXM2 in the cytosol. Nodule_R_RXN-8537_c, no gene assigned.
- Nodule_CPD-8728 + Nodule_MNXM4 + Nodule_NADPH → Nodule_CPD-8729 + Nodule_MNXM2 + Nodule_NADP in the cytosol. Nodule_R_RXN-8538_c, encoded by Nodule_GN7V-53890 or Nodule_GN7V-58726 or Nodule_GN7V-64764 or Nodule_GN7V-66599.
- Nodule_CPD-4202 + Nodule_MNXM2 → Nodule_CPD-4204 + 2 Nodule_MNXM1 + Nodule_MNXM9 in the cytosol. Nodule_R_RXN-4310_c, no gene assigned.
- Nodule_CPD-4204 + Nodule_MNXM2 → Nodule_CPD-4206 + Nodule_MNXM1 + Nodule_MNXM9 in the cytosol. Nodule_R_RXN-4312_c, no gene assigned.
- Nodule_CPD-4206 + Nodule_MNXM2 → Nodule_CPD-15317 + Nodule_CPD-4210 in the cytosol. Nodule_R_RXN-4314_c, encoded by Nodule_GN7V-66054 or Nodule_GN7V-42772 or Nodule_GN7V-43178 or Nodule_GN7V-46863 or Nodule_GN7V-48341 or Nodule_GN7V-48768 or Nodule_GN7V-51913 or Nodule_GN7V-53751 or Nodule_GN7V-54617 or Nodule_GN7V-54979 or Nodule_GN7V-55074 or Nodule_GN7V-55771 or Nodule_GN7V-55902 or Nodule_GN7V-56239 or Nodule_GN7V-57529 or Nodule_GN7V-57860 or Nodule_GN7V-59079 or Nodule_GN7V-59807 or Nodule_GN7V-60098 or Nodule_GN7V-60657 or Nodule_GN7V-61072 or Nodule_GN7V-63022 or Nodule_GN7V-63645 or Nodule_GN7V-63667.
- Nodule_CPD-12575 + Nodule_CPD-4210 → Nodule_CPD-4612 + Nodule_MNXM1 + Nodule_UDP in the cytosol. Nodule_R_RXN-4721_c, encoded by Nodule_GN7V-50859 or Nodule_GN7V-53847.
- Nodule_ACETOL + Nodule_MNXM1 + Nodule_NADH → Nodule_NAD + Nodule_PROPANE-1-2-DIOL in the cytosol. Nodule_R_RXN-8632_c, no gene assigned.
- Nodule_CPD-352 + Nodule_NAD → Nodule_ESTRONE + Nodule_MNXM1 + Nodule_NADH in the cytosol. Nodule_R_ESTRADIOL-17-BETA-DEHYDROGENASE-RXN-NAD_c, encoded by Nodule_GN7V-54186 or Nodule_GN7V-64839 or Nodule_GN7V-65549 or Nodule_GN7V-65595 or Nodule_GN7V-65631 or Nodule_GN7V-65887 or Nodule_GN7V-66235 or Nodule_GN7V-66325 or Nodule_GN7V-66364 or Nodule_GN7V-66772.
- Nodule_MNXM1 + Nodule_OXALO-SUCCINATE → Nodule_2-KETOGLUTARATE + Nodule_MNXM13 in the cytosol. Nodule_R_RXN-8642_c, encoded by Nodule_GN7V-41191 or Nodule_GN7V-41964 or Nodule_GN7V-49349 or Nodule_GN7V-50896 or Nodule_GN7V-54368 or Nodule_GN7V-59138.
- Nodule_2-KETOGLUTARATE + Nodule_CPD1F-139 + Nodule_MNXM4 → Nodule_CPD-204 + Nodule_MNXM13 + Nodule_MNXM25 in the cytosol. Nodule_R_RXN-115_c, encoded by Nodule_GN7V-64610 or Nodule_GN7V-65841 or Nodule_GN7V-65882 or Nodule_GN7V-66212 or Nodule_GN7V-66242 or Nodule_GN7V-67122 or Nodule_GN7V-40772 or Nodule_GN7V-42128 or Nodule_GN7V-42313 or Nodule_GN7V-43124 or Nodule_GN7V-43808 or Nodule_GN7V-44829 or Nodule_GN7V-44842 or Nodule_GN7V-45435 or Nodule_GN7V-46300 or Nodule_GN7V-46376 or Nodule_GN7V-47227 or Nodule_GN7V-47834 or Nodule_GN7V-49183 or Nodule_GN7V-49575 or Nodule_GN7V-50165 or Nodule_GN7V-51804 or Nodule_GN7V-52394 or Nodule_GN7V-52523 or Nodule_GN7V-53079 or Nodule_GN7V-53642 or Nodule_GN7V-55277 or Nodule_GN7V-55331 or Nodule_GN7V-57019 or Nodule_GN7V-57680 or Nodule_GN7V-58416 or Nodule_GN7V-61061 or Nodule_GN7V-63391 or Nodule_GN7V-64358 or Nodule_GN7V-64495.
- Nodule_2-KETOGLUTARATE + Nodule_CPD-204 + Nodule_MNXM4 → Nodule_CPD-229 + Nodule_MNXM13 + Nodule_MNXM1 + Nodule_MNXM25 + Nodule_MNXM2 in the cytosol. Nodule_R_RXN-118_c, encoded by Nodule_GN7V-55277 or Nodule_GN7V-57680 or Nodule_GN7V-43808 or Nodule_GN7V-64495 or Nodule_GN7V-40772 or Nodule_GN7V-49183 or Nodule_GN7V-44842 or Nodule_GN7V-42313.
- Nodule_CPD-8905 + Nodule_MNXM1 + Nodule_NADPH → Nodule_CPD-8907 + Nodule_NADP in the cytosol. Nodule_R_RXN-8678_c, encoded by Nodule_GN7V-59015 or Nodule_GN7V-42726 or Nodule_GN7V-46881 or Nodule_GN7V-65670 or Nodule_GN7V-66324.
- Nodule_CPD-8907 + Nodule_MNXM1 + Nodule_NADPH → Nodule_CPD-8909 + Nodule_NADP in the cytosol. Nodule_R_RXN-8679_c, encoded by Nodule_GN7V-46881 or Nodule_GN7V-65670 or Nodule_GN7V-66324.
- Nodule_CPD-8909 + 2 Nodule_NAD → Nodule_CPD-8912 + 2 Nodule_MNXM1 + 2 Nodule_NADH in the cytosol. Nodule_R_RXN-13433_c, encoded by Nodule_GN7V-46158 or Nodule_GN7V-51380 or Nodule_GN7V-56238 or Nodule_GN7V-55962 or Nodule_GN7V-48911 or Nodule_GN7V-52883 or Nodule_GN7V-64834.
- Nodule_CPD-8906 + Nodule_MNXM1 + Nodule_NADPH → Nodule_CPD-8908 + Nodule_NADP in the cytosol. Nodule_R_RXN-8683_c, encoded by Nodule_GN7V-66514 or Nodule_GN7V-54271.
- Nodule_CPD-13611 + Nodule_NADP → Nodule_CPD-13610 + Nodule_MNXM1 + Nodule_NADPH in the cytosol. Nodule_R_RXN-12642_c, encoded by Nodule_GN7V-42081 or Nodule_GN7V-58504.
- Nodule_MNXM1 + Nodule_MNXM91126 + Nodule_NADPH ⇌ Nodule_L-ARABITOL + Nodule_NADP in the cytosol. Nodule_R_RXN-8772_c, no gene assigned.
- Nodule_L-ARABITOL + Nodule_NAD → Nodule_MNXM1 + Nodule_MNXM91126 + Nodule_NADH in the cytosol. Nodule_R_RXN-14102_c, no gene assigned.
- Nodule_NADP + Nodule_XYLITOL ⇌ Nodule_MNXM1 + Nodule_MNXM348 + Nodule_NADPH in the cytosol. Nodule_R_RXN-8773_c, no gene assigned.
- 3 Nodule_MALONYL-COA + 3 Nodule_MNXM1 + Nodule_P-COUMAROYL-COA → 4 Nodule_CO-A + Nodule_CPD-83 + 4 Nodule_MNXM13 in the cytosol. Nodule_R_RXN-87_c, no gene assigned.
- Nodule_10-BETA-HYDROXYTAXA-42011-DIEN-5-ALPH + Nodule_MNXM1 + Nodule_MNXM4 + Nodule_NADPH → Nodule_CPD-9194 + Nodule_MNXM2 + Nodule_NADP in the cytosol. Nodule_R_RXN-8855_c, encoded by Nodule_GN7V-66751.
- Nodule_CPD-4223 + Nodule_MNXM2 → Nodule_CPD-4222 + Nodule_MNXM1 + Nodule_MNXM477 in the cytosol. Nodule_R_RXN-4321_c, no gene assigned.
- Nodule_CPD-4222 + Nodule_MALONYL-COA → Nodule_CO-A + Nodule_CPD-4223 in the cytosol. Nodule_R_RXN-4320_c, no gene assigned.
- Nodule_CPD-4222 + Nodule_MNXM2 → Nodule_CPD-3631 + Nodule_GLC in the cytosol. Nodule_R_RXN-4322_c, no gene assigned.
- Nodule_CPD-12575 + Nodule_CPD-3631 → Nodule_CPD-4222 + Nodule_MNXM1 + Nodule_UDP in the cytosol. Nodule_R_RXN-4319_c, no gene assigned.
- Nodule_MNXM1 + Nodule_NADPH + Nodule_SUC-COA → Nodule_CO-A + Nodule_NADP + Nodule_SUCC-S-ALD in the cytosol. Nodule_R_RXN-8891_c, encoded by Nodule_GN7V-48329 or Nodule_GN7V-61279.
- Nodule_CPD-13613 + Nodule_NADP → Nodule_DEHYDROSPHINGANINE + Nodule_MNXM1 + Nodule_NADPH in the cytosol. Nodule_R_RXN-12645_c, encoded by Nodule_GN7V-42081 or Nodule_GN7V-58504.
- Nodule_2-AMINOACRYLATE + Nodule_MNXM1 + Nodule_MNXM2 → Nodule_MNXM15 + Nodule_MNXM23 in the cytosol. Nodule_R_RXN-8899_c, no gene assigned.
- 2 Nodule_CPD-9304 + Nodule_MNXM1 → Nodule_CPD-9306 + Nodule_MNXM2 in the cytosol. Nodule_R_RXN-8912_c, no gene assigned.
- Nodule_CPD-4442 + Nodule_MNXM2 → Nodule_CPD-4441 + Nodule_MNXM242 in the cytosol. Nodule_R_RXN-4541_c, no gene assigned.
- Nodule_CPD-12575 + Nodule_CPD-4441 → Nodule_CPD-4618 + Nodule_MNXM1 + Nodule_UDP in the cytosol. Nodule_R_RXN-4733_c, encoded by Nodule_GN7V-50859 or Nodule_GN7V-53847.
- Nodule_CPD-9006 + Nodule_MNXM1 + Nodule_MNXM4 + Nodule_NADPH → Nodule_CPD-9411 + Nodule_MNXM2 + Nodule_NADP in the cytosol. Nodule_R_RXN-8962_c, encoded by Nodule_GN7V-62928.
- Nodule_CPD-9411 + Nodule_NADP → Nodule_CPD-9412 + Nodule_MNXM1 + Nodule_NADPH in the cytosol. Nodule_R_RXN-8969_c, encoded by Nodule_GN7V-62928.
- Nodule_CPD-9412 + Nodule_MNXM2 + Nodule_NADP → Nodule_CPD-9413 + 2 Nodule_MNXM1 + Nodule_NADPH in the cytosol. Nodule_R_RXN-8970_c, encoded by Nodule_GN7V-62928.
- Nodule_CPD-1722 + Nodule_MNXM1 + Nodule_MNXM4 + Nodule_NADPH → Nodule_CPD-9523 + Nodule_MNXM2 + Nodule_NADP in the cytosol. Nodule_R_RXN-9045_c, encoded by Nodule_GN7V-41600 or Nodule_GN7V-41603 or Nodule_GN7V-41972 or Nodule_GN7V-50656.
- Nodule_CPD-4443 + Nodule_MNXM2 → Nodule_CPD-4442 + Nodule_MNXM9 in the cytosol. Nodule_R_RXN-4542_c, no gene assigned.
- Nodule_CPD-4562 + Nodule_MNXM2 → Nodule_MNXM1 + Nodule_MNXM477 + Nodule_ONONIN in the cytosol. Nodule_R_RXN-4763_c, no gene assigned.
- Nodule_ALL-TRANS-HEPTAPRENYL-DIPHOSPHATE + Nodule_DIHYDROXYNAPHTHOATE + Nodule_MNXM1 → Nodule_CPD-12117 + Nodule_MNXM13 + Nodule_PPI in the cytosol. Nodule_R_RXN-9190_c, no gene assigned.
- Nodule_CPD-12117 + Nodule_S-ADENOSYLMETHIONINE → Nodule_ADENOSYL-HOMO-CYS + Nodule_CPD-12125 + Nodule_MNXM1 in the cytosol. Nodule_R_RXN-9191_c, encoded by Nodule_GN7V-66012.
- Nodule_DIHYDROXYNAPHTHOATE + Nodule_MNXM1 + Nodule_SOLANESYL-PYROPHOSPHATE → Nodule_CPD-12118 + Nodule_MNXM13 + Nodule_PPI in the cytosol. Nodule_R_RXN-9204_c, no gene assigned.
- Nodule_CPD-12118 + Nodule_S-ADENOSYLMETHIONINE → Nodule_ADENOSYL-HOMO-CYS + Nodule_CPD-12126 + Nodule_MNXM1 in the cytosol. Nodule_R_RXN-9205_c, no gene assigned.
- Nodule_ALL-TRANS-HEXAPRENYL-DIPHOSPHATE + Nodule_DIHYDROXYNAPHTHOATE + Nodule_MNXM1 → Nodule_CPD-12116 + Nodule_MNXM13 + Nodule_PPI in the cytosol. Nodule_R_RXN-9217_c, no gene assigned.
- Nodule_CPD-12116 + Nodule_S-ADENOSYLMETHIONINE → Nodule_ADENOSYL-HOMO-CYS + Nodule_CPD-12124 + Nodule_MNXM1 in the cytosol. Nodule_R_RXN-9220_c, no gene assigned.
- Nodule_MNXM1 + Nodule_MNXM4 + Nodule_NADPH + Nodule_S-RETICULINE → Nodule_CPD-9935 + 2 Nodule_MNXM2 + Nodule_NADP in the cytosol. Nodule_R_RXN-9314_c, no gene assigned.
- Nodule_CPD-9935 + Nodule_S-ADENOSYLMETHIONINE → Nodule_ADENOSYL-HOMO-CYS + Nodule_CPD-9936 + Nodule_MNXM1 in the cytosol. Nodule_R_RXN-9315_c, encoded by Nodule_GN7V-63288 or Nodule_GN7V-41543 or Nodule_GN7V-47409.
- Nodule_Hexanoyl-ACPs + 7 Nodule_MALONYL-COA + 5 Nodule_MNXM1 → Nodule_ACP + 7 Nodule_CO-A + Nodule_CPD-12588 + 7 Nodule_MNXM13 + 2 Nodule_MNXM2 in the cytosol. Nodule_R_RXN-9479_c, encoded by Nodule_GN7V-66095 or Nodule_GN7V-66264.
- Nodule_MNXM2 + Nodule_ONONIN → Nodule_FORMONONETIN + Nodule_GLC in the cytosol. Nodule_R_RXN-4764_c, no gene assigned.
- Nodule_MNXM229 + Nodule_MNXM2 → Nodule_MNXM90 + Nodule_MNXM9 in the cytosol. Nodule_R_RXN-5647_c, encoded by Nodule_GN7V-46444 or Nodule_GN7V-46090 or Nodule_GN7V-56475 or Nodule_GN7V-59272 or Nodule_GN7V-47792 or Nodule_GN7V-47565 or Nodule_GN7V-47076 or Nodule_GN7V-53102.
- Nodule_ATP + Nodule_MNXM90 → Nodule_ADP + Nodule_MNXM1 + Nodule_MNXM229 in the cytosol. Nodule_R_CHOLINE-KINASE-RXN_c, encoded by Nodule_GN7V-57620 or Nodule_GN7V-65354 or Nodule_GN7V-57349 or Nodule_GN7V-62726 or Nodule_G-9861 or Nodule_G-9860.
- Nodule_MNXM1 + Nodule_NADH + Nodule_cis-vaccen-2-enoyl-ACPs → Nodule_Cis-vaccenoyl-ACPs + Nodule_NAD in the cytosol. Nodule_R_RXN-9558_c, no gene assigned.
- Nodule_Cis-vaccenoyl-ACPs + Nodule_MNXM2 → Nodule_ACP + Nodule_CPD-9247 + Nodule_MNXM1 in the cytosol. Nodule_R_RXN-9555_c, no gene assigned.
- Nodule_CPD-10205 + Nodule_MNXM1 + Nodule_NADPH → Nodule_CPD-10198 + Nodule_NADP in the cytosol. Nodule_R_RXN-9563_c, encoded by Nodule_GN7V-40781 or Nodule_GN7V-47354 or Nodule_GN7V-50974 or Nodule_GN7V-53474 or Nodule_GN7V-56002 or Nodule_GN7V-60475.
- Nodule_CPD-10198 + Nodule_MNXM1 → Nodule_CPD-10211 in the cytosol. Nodule_R_RXN-9571_c, no gene assigned.
- Nodule_CPD-10211 + Nodule_S-ADENOSYLMETHIONINE → Nodule_ADENOSYL-HOMO-CYS + Nodule_CPD-10214 + Nodule_MNXM1 in the cytosol. Nodule_R_RXN-9574_c, no gene assigned.
- Nodule_CPD-10214 → Nodule_CPD-10213 + Nodule_MNXM1 in the cytosol. Nodule_R_RXN-9575_c, no gene assigned.
- Nodule_CPD-10206 + Nodule_MNXM1 + Nodule_NADPH → Nodule_CPD-10201 + Nodule_NADP in the cytosol. Nodule_R_RXN-9564_c, encoded by Nodule_GN7V-47354 or Nodule_GN7V-50974 or Nodule_GN7V-53474 or Nodule_GN7V-56002 or Nodule_GN7V-60475.
- Nodule_CPD-13932 + Nodule_NADP → Nodule_CPD-13931 + Nodule_MNXM1 + Nodule_NADPH in the cytosol. Nodule_R_RXN-12898_c, encoded by Nodule_GN7V-67242 or Nodule_GN7V-67258.
- Nodule_MALONYL-COA + Nodule_MNXM1 + Nodule_Palmitoyl-ACPs → Nodule_3-oxo-stearoyl-ACPs + Nodule_CO-A + Nodule_MNXM13 in the cytosol. Nodule_R_RXN-9632_c, no gene assigned.
- Nodule_3-oxo-stearoyl-ACPs + Nodule_MNXM1 + Nodule_NADPH → Nodule_NADP + Nodule_R-3-hydroxystearoyl-ACPs in the cytosol. Nodule_R_RXN-9633_c, no gene assigned.
- Nodule_CPD-13956 + Nodule_NADP → Nodule_CPD-13381 + Nodule_MNXM1 + Nodule_NADPH in the cytosol. Nodule_R_RXN-12930_c, encoded by Nodule_GN7V-66815.
- Nodule_CPD-13381 + Nodule_NAD → Nodule_CPD-13380 + 2 Nodule_MNXM1 + Nodule_NADH in the cytosol. Nodule_R_RXN-12405-NAD_c, encoded by Nodule_GN7V-65999 or Nodule_GN7V-67022.
- Nodule_CPD-10271 + Nodule_MNXM1 + Nodule_MNXM4 + Nodule_NADPH → Nodule_CPD-10272 + Nodule_MNXM2 + Nodule_NADP in the cytosol. Nodule_R_RXN-9638_c, encoded by Nodule_GN7V-45104 or Nodule_GN7V-51724 or Nodule_GN7V-55968 or Nodule_GN7V-56262 or Nodule_GN7V-57218 or Nodule_GN7V-59522 or Nodule_GN7V-61054.
- Nodule_CPD-10272 + Nodule_MNXM1 → Nodule_CPD-10273 + Nodule_MNXM13 + Nodule_MNXM2 in the cytosol. Nodule_R_RXN-9639_c, encoded by Nodule_GN7V-51724 or Nodule_GN7V-45104 or Nodule_GN7V-57218 or Nodule_GN7V-56262 or Nodule_GN7V-55968 or Nodule_GN7V-61054 or Nodule_GN7V-59522.
- Nodule_MNXM2 + Nodule_MNXM4 + Nodule_TYRAMINE → Nodule_HYDRPHENYLAC-CPD + Nodule_MNXM15 + Nodule_MNXM22 in the cytosol. Nodule_R_RXN-5821_c, no gene assigned.
- Nodule_HYDRPHENYLAC-CPD + Nodule_MNXM1 + Nodule_NADH → Nodule_CPD3O-4151 + Nodule_NAD in the cytosol. Nodule_R_RXN3O-4113_c, no gene assigned.
- Nodule_CPD-12575 + Nodule_CPD3O-4151 → Nodule_CPD-13354 + Nodule_MNXM1 + Nodule_UDP in the cytosol. Nodule_R_RXN-12370_c, encoded by Nodule_GN7V-56097 or Nodule_GN7V-41542.
- Nodule_LINOLEIC_ACID + Nodule_MNXM1 + Nodule_MNXM4 + Nodule_NADPH → Nodule_CPD-14396 + Nodule_MNXM2 + Nodule_NADP in the cytosol. Nodule_R_RXN-9703-NADP_c, encoded by Nodule_GN7V-49512 or Nodule_GN7V-52104 or Nodule_GN7V-57888 or Nodule_GN7V-51489 or Nodule_GN7V-42123 or Nodule_GN7V-63356 or Nodule_GN7V-42317 or Nodule_GN7V-60429 or Nodule_GN7V-48384 or Nodule_GN7V-54045 or Nodule_GN7V-46753 or Nodule_GN7V-40738 or Nodule_GN7V-66970.
- Nodule_MNXM2 + Nodule_NADP → Nodule_MNXM9 + Nodule_NAD in the cytosol. Nodule_R_RXN-5822_c, no gene assigned.
- Nodule_CPD-263 + Nodule_NAD → Nodule_CPD-1090 + Nodule_MNXM1 + Nodule_NADH in the cytosol. Nodule_R_ISOPIPERITENOL-DEHYDROGENASE-RXN_c, encoded by Nodule_GN7V-46883 or Nodule_GN7V-48130 or Nodule_GN7V-48844 or Nodule_GN7V-62328.
- Nodule_LINOLEIC_ACID + Nodule_MNXM1 + Nodule_MNXM4 + Nodule_NADH → Nodule_CPD-14396 + Nodule_MNXM2 + Nodule_NAD in the cytosol. Nodule_R_RXN-9703-NAD_c, encoded by Nodule_GN7V-49512 or Nodule_GN7V-52104 or Nodule_GN7V-57888 or Nodule_GN7V-51489 or Nodule_GN7V-42123 or Nodule_GN7V-63356 or Nodule_GN7V-42317 or Nodule_GN7V-60429 or Nodule_GN7V-48384 or Nodule_GN7V-54045 or Nodule_GN7V-46753 or Nodule_GN7V-40738 or Nodule_GN7V-66970.
- Nodule_MNXM2 + Nodule_NICOTINAMIDE_NUCLEOTIDE → Nodule_MNXM9 + Nodule_NICOTINAMIDE_RIBOSE in the cytosol. Nodule_R_RXN-5841_c, no gene assigned.
- Nodule_MNXM2 + Nodule_NICOTINAMIDE_RIBOSE → Nodule_MNXM1 + Nodule_MNXM242 + Nodule_NIACINAMIDE in the cytosol. Nodule_R_RXN-8441_c, no gene assigned.
- Nodule_CPD-7088 + Nodule_MNXM1 + Nodule_NADPH → Nodule_CPD-10358 + Nodule_MNXM2 + Nodule_NADP in the cytosol. Nodule_R_RXN-9720_c, no gene assigned.
- Nodule_BETAINE-ALDEHYDE-HYDRATE ⇌ Nodule_BETAINE_ALDEHYDE + Nodule_MNXM2 in the cytosol. Nodule_R_RXN-6268_c, no gene assigned.
- Nodule_MNXM2 + Nodule_MNXM4 + Nodule_SPERMINE → Nodule_CPD-313 + Nodule_CPD-6121 + Nodule_MNXM22 in the cytosol. Nodule_R_RXN-6421_c, no gene assigned.
- Nodule_CPD-6121 → Nodule_CPD-6123 + Nodule_MNXM2 in the cytosol. Nodule_R_RXN-6424_c, no gene assigned.
- Nodule_CPD-6123 → Nodule_CPD-6122 + Nodule_MNXM1 in the cytosol. Nodule_R_RXN-6425_c, no gene assigned.
- Nodule_MNXM1 + Nodule_NADPH + Nodule_PROGESTERONE → Nodule_CPD-5962 + Nodule_NADP in the cytosol. Nodule_R_RXN-9726_c, encoded by Nodule_GN7V-43686 or Nodule_GN7V-62441 or Nodule_GN7V-41242 or Nodule_GN7V-57511 or Nodule_GN7V-47608.
- Nodule_CPD-13985 + Nodule_NADP → Nodule_CPD-13380 + 2 Nodule_MNXM1 + Nodule_NADPH in the cytosol. Nodule_R_RXN-12940-NADP_c, encoded by Nodule_GN7V-55663 or Nodule_GN7V-56592 or Nodule_GN7V-66871.
- Nodule_CPD-10514 + Nodule_MNXM1 + Nodule_MNXM4 + Nodule_NADPH → Nodule_910-EPOXY-18-HYDROXYSTEARATE + Nodule_MNXM2 + Nodule_NADP in the cytosol. Nodule_R_RXN-9805_c, encoded by Nodule_GN7V-51928 or Nodule_GN7V-57896 or Nodule_GN7V-63752 or Nodule_GN7V-54714 or Nodule_GN7V-41253.
- Nodule_2-OXOSUCCINAMATE + Nodule_MNXM2 → Nodule_MNXM15 + Nodule_OXALACETIC_ACID in the cytosol. Nodule_R_RXN-6562_c, no gene assigned.
- Nodule_ATP + Nodule_OXALACETIC_ACID → Nodule_ADP + Nodule_MNXM13 + Nodule_MNXM73 in the cytosol. Nodule_R_PEPCARBOXYKIN-RXN_c, encoded by Nodule_GN7V-55577 or Nodule_GN7V-44890 or Nodule_GN7V-44934 or Nodule_GN7V-47348 or Nodule_GN7V-51274 or Nodule_GN7V-53393 or Nodule_GN7V-58263 or Nodule_GN7V-63099.
- Nodule_MNXM60 + Nodule_MNXM73 → Nodule_MNXM9 + Nodule_OXALACETIC_ACID in the cytosol. Nodule_R_PEPCARBOX-RXN_c, encoded by Nodule_GN7V-40511 or Nodule_GN7V-42875 or Nodule_GN7V-42956 or Nodule_GN7V-42981 or Nodule_GN7V-44774 or Nodule_GN7V-46591 or Nodule_GN7V-48672 or Nodule_GN7V-49116 or Nodule_GN7V-53580 or Nodule_GN7V-54362 or Nodule_GN7V-55737 or Nodule_GN7V-57825 or Nodule_GN7V-60296 or Nodule_GN7V-60392 or Nodule_GN7V-61034 or Nodule_GN7V-63575.
- Nodule_CPD-659 + Nodule_OXALACETIC_ACID ⇌ Nodule_MNXM42 + Nodule_PREPHENATE in the cytosol. Nodule_R_PREPHENATE-ASP-TRANSAMINE-RXN_c, encoded by Nodule_GN7V-55492 or Nodule_GN7V-63780 or Nodule_GN7V-48344 or Nodule_GN7V-50509 or Nodule_GN7V-62172 or Nodule_GN7V-48800.
- Nodule_MNXM42 ⇌ Nodule_MNXM974 in the cytosol. Nodule_R_ASPARTATE-RACEMASE-RXN_c, encoded by Nodule_GN7V-65296 or Nodule_GN7V-65840 or Nodule_GN7V-66554 or Nodule_GN7V-66651.
- Nodule_ATP + Nodule_INDOLE_ACETATE_AUXIN + Nodule_MNXM42 → Nodule_AMP + Nodule_INDOLE-3-ACETYL-ASP + Nodule_MNXM1 + Nodule_PPI in the cytosol. Nodule_R_RXN-2946_c, encoded by Nodule_GN7V-48221 or Nodule_GN7V-60575 or Nodule_GN7V-41233 or Nodule_GN7V-45715 or Nodule_GN7V-57180 or Nodule_GN7V-44607 or Nodule_GN7V-64086 or Nodule_GN7V-54942 or Nodule_GN7V-45895 or Nodule_GN7V-47327 or Nodule_GN7V-52665 or Nodule_GN7V-52818 or Nodule_GN7V-56245 or Nodule_GN7V-57130 or Nodule_GN7V-60248 or Nodule_GN7V-60912.
- Nodule_CPD-10515 + Nodule_MNXM1 + Nodule_MNXM4 + Nodule_NADPH → Nodule_91018-TRIHYDROXYSTEARATE + Nodule_MNXM2 + Nodule_NADP in the cytosol. Nodule_R_RXN-9807_c, no gene assigned.
- Nodule_MI-HEXAKISPHOSPHATE + Nodule_MNXM2 → Nodule_CPD-6741 + Nodule_MNXM9 in the cytosol. Nodule_R_RXN-7241_c, encoded by Nodule_GN7V-63922 or Nodule_GN7V-42696 or Nodule_GN7V-47521.
- Nodule_CPD-6741 + Nodule_MNXM2 → Nodule_CPD-6742 + Nodule_MNXM9 in the cytosol. Nodule_R_RXN-7242_c, no gene assigned.
- Nodule_CPD-6742 + Nodule_MNXM2 → Nodule_CPD-6744 + Nodule_MNXM9 in the cytosol. Nodule_R_RXN-7244_c, no gene assigned.
- Nodule_CPD-6744 + Nodule_MNXM2 → Nodule_CPD-6747 + Nodule_MNXM9 in the cytosol. Nodule_R_RXN-7245_c, no gene assigned.
- Nodule_CPD-6741 + Nodule_MNXM2 → Nodule_CPD-6743 + Nodule_MNXM9 in the cytosol. Nodule_R_RXN-7247_c, no gene assigned.
- Nodule_CPD-6743 + Nodule_MNXM2 → Nodule_CPD-6745 + Nodule_MNXM9 in the cytosol. Nodule_R_RXN-7248_c, no gene assigned.
- Nodule_CPD-6743 + Nodule_MNXM2 → Nodule_CPD-6744 + Nodule_MNXM9 in the cytosol. Nodule_R_RXN-7249_c, no gene assigned.
- Nodule_CPD-534 + Nodule_MNXM2 → Nodule_CPD-6742 + Nodule_MNXM9 in the cytosol. Nodule_R_RXN-7243_c, no gene assigned.
- Nodule_IMP + Nodule_MNXM2 → Nodule_INOSINE + Nodule_MNXM9 in the cytosol. Nodule_R_RXN-7607_c, encoded by Nodule_GN7V-60417 or Nodule_GN7V-48929.
- Nodule_MNXM2 + Nodule_NADPH → Nodule_MNXM9 + Nodule_NADH in the cytosol. Nodule_R_RXN-7703_c, no gene assigned.
- 2 Nodule_CPD-10494 + Nodule_NADH → 2 Nodule_CPD-10495 + Nodule_MNXM1 + Nodule_NAD in the cytosol. Nodule_R_LEGHEMOGLOBIN-REDUCTASE-RXN-NAD_c, encoded by Nodule_GN7V-44330 or Nodule_GN7V-60233.
- 2 Nodule_MNXM169 + 2 Nodule_MNXM1 + Nodule_Ox-Thioredoxin → 2 Nodule_MNXM178 + Nodule_Red-Thioredoxin in the cytosol. Nodule_R_RXN-9944_c, encoded by Nodule_GN7V-66867 or Nodule_GN7V-67232 or Nodule_GN7V-52955 or Nodule_GN7V-60871.